KB18 (AGStecher/OMM12-Resource): erythro-tetrahydrobiopterin biosynthesis I
Organism: Acutalibacter muris
5 reactions and 1 gene.

- H2O + GTP => 2 H+ + Formate + 7,8-Dihydroneopterin 3'-triphosphate in the cytosol. GTP 7,8-8,9-dihydrolase (EC 3.5.4.16), encoded by QQR31722_1.
- H2O + Formamidopyrimidine nucleoside triphosphate <=> H+ + Formate + 2,5-Diaminopyrimidine nucleoside triphosphate in the cytosol. formamidopyrimidine nucleoside triphosphate amidohydrolase (EC 3.5.4.16), encoded by QQR31722_1.
- 2,5-Diaminopyrimidine nucleoside triphosphate <=> 2,5-Diamino-6-(5'-triphosphoryl-3',4'-trihydroxy-2'-oxopentyl)- amino-4-oxopyrimidine in the cytosol. 2,5-Diaminopyrimidine nucleoside triphosphate mutase (EC 3.5.4.16), encoded by QQR31722_1.
- 2,5-Diamino-6-(5'-triphosphoryl-3',4'-trihydroxy-2'-oxopentyl)- amino-4-oxopyrimidine => H2O + 7,8-Dihydroneopterin 3'-triphosphate in the cytosol. 2-Amino-4-hydroxy-6-(erythro-1,2,3-trihydroxypropyl) dihydropteridine triphosphate hydrolase (EC 3.5.4.16), encoded by QQR31722_1.
- H2O + GTP => H+ + Formamidopyrimidine nucleoside triphosphate in the cytosol. GTP 8,9-hydrolase (EC 3.5.4.16), encoded by QQR31722_1.